# Cardiolipin Biosynthesis CL(20:4(5Z,8Z,11Z,14Z)/20:2(11Z,14Z)/18:0/20:4(5Z,8Z,11Z,14Z)) (SMP0247029)

Organism: Homo sapiens
Category: Metabolite Pathway / Metabolic

## Summary
Cardiolipin (CL) is an important component of the inner mitochondrial membrane where it constitutes about 20% of the total lipid composition. It is essential for the optimal function of numerous enzymes that are involved in mitochondrial energy metabolism (Wikipedia). Cardiolipin biosynthesis occurs mainly in the mitochondria, but there also exists an alternative synthesis route for CDP-diacylglycerol that takes place in the endoplasmic reticulum. This second route may supplement this pathway. All membrane-localized enzymes are coloured dark green in the image. First, dihydroxyacetone phosphate (or glycerone phosphate) from glycolysis is used by the cytosolic enzyme glycerol-3-phosphate dehydrogenase [NAD(+)] to synthesize sn-glycerol 3-phosphate. Second, the mitochondrial outer membrane enzyme glycerol-3-phosphate acyltransferase esterifies an acyl-group to the sn-1 position of sn-glycerol 3-phosphate to form 1-acyl-sn-glycerol 3-phosphate (lysophosphatidic acid or LPA). Third, the enzyme 1-acyl-sn-glycerol-3-phosphate acyltransferase converts LPA into phosphatidic acid (PA or 1,2-diacyl-sn-glycerol 3-phosphate) by esterifying an acyl-group to the sn-2 position of the glycerol backbone. PA is then transferred to the inner mitochondrial membrane to continue cardiolipin synthesis. Fourth, magnesium-dependent phosphatidate cytidylyltransferase catalyzes the conversion of PA into CDP-diacylglycerol. Fifth, CDP-diacylglycerol--glycerol-3-phosphate 3-phosphatidyltransferase synthesizes phosphatidylglycerophosphate (PGP). Sixth, phosphatidylglycerophosphatase and protein-tyrosine phosphatase dephosphorylates PGP to form phosphatidylglycerol (PG). Last, cardiolipin synthase catalyzes the synthesis of cardiolipin by transferring a phosphatidyl group from a second CDP-diacylglycerol to PG. It requires a divalent metal cation cofactor.

## Proteins
Glycerol-3-phosphate dehydrogenase [NAD(+)], cytoplasmic (GPD1, P21695); 1-Acyl-sn-glycerol-3-phosphate acyltransferase epsilon (AGPAT5, Q9NUQ2); Phosphatidate cytidylyltransferase 2 (CDS2, O95674); CDP-diacylglycerol--glycerol-3-phosphate 3-phosphatidyltransferase, mitochondrial (PGS1, Q32NB8); Phosphatidylglycerophosphatase and protein-tyrosine phosphatase 1 (PTPMT1, Q8WUK0); Cardiolipin synthase (CRLS1, Q9UJA2); Glycerol-3-phosphate acyltransferase

## Genes in the diagram
GPAM

## Metabolites
Arachidonyl-CoA; CDP-DG(18:0/20:4(5Z,8Z,11Z,14Z)); CDP-DG(20:4(5Z,8Z,11Z,14Z)/20:2(11Z,14Z)); Coenzyme A; Cytidine monophosphate; Cytidine triphosphate; Dihydroxyacetone phosphate; Eicosadienoyl-CoA; Glycerol 3-phosphate; Hydrogen Ion; LysoPA(20:4(5Z,8Z,11Z,14Z)/0:0); NAD; NADH; PA(20:4(5Z,8Z,11Z,14Z)/20:2(11Z,14Z)); PG(16:0/16:0); PGP(20:4(5Z,8Z,11Z,14Z)/20:2(11Z,14Z)); Phosphate; Pyrophosphate; Water

## Reactions among these elements
1. Dihydroxyacetone phosphate + NADH => Glycerol 3-phosphate + NAD; catalysed by Glycerol-3-phosphate dehydrogenase [NAD(+)], cytoplasmic (GPD1)
2. Arachidonyl-CoA + Glycerol 3-phosphate => Coenzyme A + LysoPA(20:4(5Z,8Z,11Z,14Z)/0:0); catalysed by Glycerol-3-phosphate acyltransferase (GPAM)
3. LysoPA(20:4(5Z,8Z,11Z,14Z)/0:0) + Eicosadienoyl-CoA => PA(20:4(5Z,8Z,11Z,14Z)/20:2(11Z,14Z)) + Coenzyme A; catalysed by 1-Acyl-sn-glycerol-3-phosphate acyltransferase epsilon (AGPAT5)
4. Cytidine triphosphate + PA(20:4(5Z,8Z,11Z,14Z)/20:2(11Z,14Z)) => Pyrophosphate + CDP-DG(20:4(5Z,8Z,11Z,14Z)/20:2(11Z,14Z)); catalysed by Phosphatidate cytidylyltransferase 2 (CDS2)
5. CDP-DG(20:4(5Z,8Z,11Z,14Z)/20:2(11Z,14Z)) + Glycerol 3-phosphate => PGP(20:4(5Z,8Z,11Z,14Z)/20:2(11Z,14Z)) + Cytidine monophosphate; catalysed by CDP-diacylglycerol--glycerol-3-phosphate 3-phosphatidyltransferase, mitochondrial (PGS1)

## References
PMID 16678169, PMID 21173190, PMID 22409430, PMID 18238778, PMID 16460752, PMID 24549054, PMID 7772607, PMID 14702039, PMID 17974005